One subsystem of NT5022 (franciscozorrilla/melanie_screen_GEMs), a genome-scale metabolic model of an organism or community that the file does not name: 55 reactions and 39 genes.
The model file names no subsystems; reactions are grouped by the subsystem or pathway that their identifiers have in BiGG, VMH, KEGG or MetaCyc, so a group may be only a fragment of its pathway.

1. S-Propane-1,2-diol facilitated transport
   (S)-Propane-1,2-diol [extracellular space] <-> (S)-Propane-1,2-diol [cytosol]

2. Lacaldehyde reductase (S-propane-1,2-diol forming), EC 1.1.1.77
   H+ + L-Lactaldehyde + Nicotinamide adenine dinucleotide - reduced <-> (S)-Propane-1,2-diol + Nicotinamide adenine dinucleotide  (cytosol)
   Genes: NZ_CP028341_1_407

3. 2hh24dd hydratase
   H2O + 2-Hydroxyhepta-2-4-dienedioate -> 2,4-Dihydroxyhept-2-enedioate  (cytosol)

4. 2,4-dihydroxyhept-2-ene-1,7-dioic acid aldolase, EC 4.1.2.52
   2,4-Dihydroxyhept-2-enedioate -> Pyruvate + Succinic semialdehyde  (cytosol)

5. Acetate-CoA ligase (ADP-forming), EC 6.2.1.13
   ATP + Coenzyme A + Propionate (n-C3:0) -> ADP + Phosphate + Propanoyl-CoA  (cytosol)

6. Pyruvate synthase
   2-Oxobutanoate + Coenzyme A + Ferredoxin (oxidized form 4:2) <-> CO2 + H+ + Propanoyl-CoA + Ferredoxin (reduced form 4:2)  (cytosol)

7. 3-methyl-2-oxobutanoate dehydrogenase (ferredoxin)
   3-Methyl-2-oxobutanoate + Coenzyme A + Ferredoxin (oxidized form 4:2) <-> CO2 + H+ + Isobutyryl-CoA + Ferredoxin (reduced form 4:2)  (cytosol)

8. 3-methyl-2-oxopentanoate dehydrogenase (ferredoxin)
   (S)-3-Methyl-2-oxopentanoate + Coenzyme A + Ferredoxin (oxidized form 4:2) <-> CO2 + H+ + 2-Methylbutanoyl-CoA + Ferredoxin (reduced form 4:2)  (cytosol)

9. N-acetylglucosamine-6-phosphate deacetylase, EC 3.5.1.25
   N-Acetyl-D-glucosamine 6-phosphate + H2O -> Acetate + D-Glucosamine 6-phosphate  (cytosol)
   Genes: NZ_CP028341_1_1764

10. Allantoate amidohydrolase, EC 3.5.3.9
   Allantoate + 2 H+ + 2 H2O -> CO2 + 2 Ammonium + (-)-Ureidoglycolate  (cytosol)

11. L-fucose isomerase, EC 5.3.1.3
   D Arabinose <-> D-Ribulose  (cytosol)

12. L-arabinose isomerase, EC 5.3.1.4
   L-Arabinose <-> L-Ribulose  (cytosol)
   Genes: NZ_CP028341_1_1574

13. L-ribulokinase (L-ribulose), EC 2.7.1.16
   ATP + L-Ribulose -> ADP + H+ + L-Ribulose 5-phosphate  (cytosol)
   Genes: NZ_CP028341_1_1576

14. L-ribulose-phosphate 4-epimerase, EC 5.1.3.4
   L-Ribulose 5-phosphate <-> D-Xylulose 5-phosphate  (cytosol)
   Genes: NZ_CP028341_1_1575

15. 3,5-cyclic-nucleotide phosphodiesterase
   H2O + Cyclic diguanosine monophosphate -> H+ + 5-Phosphoguanylyl(3->5)guanosine  (cytosol)
   Genes: NZ_CP028341_1_384 or NZ_CP028341_1_582

16. Cytidine hydrolase, EC 3.2.2.8
   Cytidine + H2O -> Cytosine + D-Ribose  (cytosol)
   Genes: NZ_CP028341_1_1638

17. Ribokinase, EC 2.7.1.15
   ATP + D-Ribose -> ADP + H+ + Alpha-D-Ribose 5-phosphate  (cytosol)
   Genes: NZ_CP028341_1_1637

18. Ribose 5-phosphate phosphatase
   H2O + Alpha-D-Ribose 5-phosphate -> Phosphate + D-Ribose  (cytosol)
   Genes: NZ_CP028341_1_462

19. Dihydroxyacetone phosphotransferase, EC 2.7.1.121
   Dihydroxyacetone + Phosphoenolpyruvate -> Dihydroxyacetone phosphate + Pyruvate  (cytosol)
   Genes: NZ_CP028341_1_173

20. Beta-fructofuranosidase, EC 3.2.1.26
   H2O + Sucrose 6-phosphate -> D-Fructose + D-Glucose 6-phosphate  (cytosol)
   Genes: NZ_CP028341_1_1380

21. Hexokinase (D-fructose:ATP), EC 2.7.1.4
   ATP + D-Fructose -> ADP + D-Fructose 6-phosphate + H+  (cytosol)
   Genes: NZ_CP028341_1_1325 or NZ_CP028341_1_329

22. D-fructose 6-phosphate phosphatase
   D-Fructose 6-phosphate + H2O -> D-Fructose + Phosphate  (cytosol)
   Genes: NZ_CP028341_1_462

23. Xylose isomerase, EC 5.3.1.5
   D-Glucose <-> D-Fructose  (cytosol)
   Genes: NZ_CP028341_1_425

24. Phosphoglucomutase, EC 5.4.2.5
   D-Glucose 1-phosphate <-> D-Glucose 6-phosphate  (cytosol)
   Genes: NZ_CP028341_1_1083 or NZ_CP028341_1_1455 or NZ_CP028341_1_1700 or NZ_CP028341_1_379

25. Fructose-1-phosphate kinase, EC 2.7.1.56
   ATP + D-Fructose 1-phosphate -> ADP + D-Fructose 1,6-bisphosphate + H+  (cytosol)

26. Glycerol-3-phosphatase, EC 3.1.3.21
   Glycerol 3-phosphate + H2O -> Glycerol + Phosphate  (cytosol)
   Genes: NZ_CP028341_1_462

27. A-galactosidase (melibiose), EC 3.2.1.22
   H2O + Melibiose -> D-Galactose + D-Glucose  (cytosol)
   Genes: NZ_CP028341_1_1736 or NZ_CP028341_1_1761

28. Galactokinase, EC 2.7.1.6
   ATP + D-Galactose <-> ADP + Alpha-D-Galactose 1-phosphate + H+  (cytosol)
   Genes: NZ_CP028341_1_1491

29. UDPglucose--hexose-1-phosphate uridylyltransferase, EC 2.7.7.12
   Alpha-D-Galactose 1-phosphate + UDPglucose <-> D-Glucose 1-phosphate + UDPgalactose  (cytosol)

30. UDPglucose 4-epimerase, EC 5.1.3.2
   UDPglucose <-> UDPgalactose  (cytosol)
   Genes: NZ_CP028341_1_405

31. Glycolate oxidase
   2-Demethylmenaquinone 8 + Glycolate -> 2-Demethylmenaquinol 8 + Glyoxylate  (cytosol)

32. Gluconokinase, EC 2.7.1.12
   ATP + D-Gluconate -> 6-Phospho-D-gluconate + ADP + H+  (cytosol)
   Genes: NZ_CP028341_1_207

33. Hydroxypyruvate reductase (NADH), EC 1.1.1.81
   H+ + Hydroxypyruvate + Nicotinamide adenine dinucleotide - reduced -> (R)-Glycerate + Nicotinamide adenine dinucleotide  (cytosol)
   Genes: NZ_CP028341_1_321

34. Acetyl-CoA:hexanoate-CoA transferase, EC 2.8.3.8
   Acetyl-CoA + Hexanoate (n-C6:0) -> Acetate + Hexanoyl-CoA (n-C6:0CoA)  (cytosol)

35. B-galactosidase, EC 3.2.1.23
   H2O + Lactose -> D-Galactose + D-Glucose  (cytosol)
   Genes: NZ_CP028341_1_1420 or NZ_CP028341_1_1426 or NZ_CP028341_1_1742 or NZ_CP028341_1_1765 or NZ_CP028341_1_1769

36. B-galactosidase, EC 3.2.1.23
   H2O + Lactose -> D-Galactose + D-Glucose  (periplasm)
   Genes: NZ_CP028341_1_1420

37. Methylmalonyl-CoA decarboxylase, EC 4.1.1.9
   H+ + (S)-Methylmalonyl-CoA -> CO2 + Propanoyl-CoA  (cytosol)

38. Maltose trehalose isomerase, EC 5.4.99.16
   Trehalose <-> Maltose  (cytosol)
   Genes: NZ_CP028341_1_1599

39. Amylomaltase (maltotriose), EC 2.4.1.25
   Maltose + Maltotriose -> D-Glucose + Maltotetraose  (cytosol)
   Genes: NZ_CP028341_1_1718 or NZ_CP028341_1_324

40. Amylomaltase (maltotetraose), EC 2.4.1.25
   Maltose + Maltotetraose -> D-Glucose + Maltopentaose  (cytosol)
   Genes: NZ_CP028341_1_1718 or NZ_CP028341_1_324

41. Amylomaltase (maltopentaose), EC 2.4.1.25
   Maltose + Maltopentaose -> D-Glucose + Maltohexaose  (cytosol)
   Genes: NZ_CP028341_1_1718 or NZ_CP028341_1_324

42. Amylomaltase (maltohexaose), EC 2.4.1.25
   Maltose + Maltohexaose -> D-Glucose + Maltoheptaose  (cytosol)
   Genes: NZ_CP028341_1_1718 or NZ_CP028341_1_324

43. Maltodextrin glucosidase (maltoheptaose), EC 3.2.1.20
   H2O + Maltoheptaose -> D-Glucose + Maltohexaose  (cytosol)
   Genes: NZ_CP028341_1_1731 or NZ_CP028341_1_1761

44. Maltodextrin glucosidase (maltohexaose), EC 3.2.1.20
   H2O + Maltohexaose -> D-Glucose + Maltopentaose  (cytosol)
   Genes: NZ_CP028341_1_1731 or NZ_CP028341_1_1761

45. Maltodextrin glucosidase (maltopentaose), EC 3.2.1.74
   H2O + Maltopentaose -> D-Glucose + Maltotetraose  (cytosol)
   Genes: NZ_CP028341_1_1731 or NZ_CP028341_1_1761

46. Maltodextrin glucosidase (maltotetraose)
   H2O + Maltotetraose -> D-Glucose + Maltotriose  (cytosol)
   Genes: NZ_CP028341_1_1731 or NZ_CP028341_1_1761

47. Maltodextrin glucosidase (maltotriose), EC 3.2.1.20
   H2O + Maltotriose -> D-Glucose + Maltose  (cytosol)
   Genes: NZ_CP028341_1_1731 or NZ_CP028341_1_1761

48. 2-Oxobutanoate formate lyase, EC 2.3.1.54
   2-Oxobutanoate + Coenzyme A -> Formate + Propanoyl-CoA  (cytosol)
   Genes: NZ_CP028341_1_1170 or NZ_CP028341_1_1171 or (NZ_CP028341_1_1170 and NZ_CP028341_1_1171)

49. Phosphomannomutase, EC 5.4.2.8
   D-Mannose 1-phosphate <-> D-Mannose 6-phosphate  (cytosol)
   Genes: NZ_CP028341_1_1455

50. Mannose 6-phosphate phosphatase
   H2O + D-Mannose 6-phosphate -> D-Mannose + Phosphate  (cytosol)
   Genes: NZ_CP028341_1_1089 or NZ_CP028341_1_462

51. Hexokinase (D-mannose:ATP), EC 2.7.1.7
   ATP + D-Mannose -> ADP + H+ + D-Mannose 6-phosphate  (cytosol)
   Genes: NZ_CP028341_1_329

52. Sucrose hydrolyzing enzyme, EC 3.2.1.48
   H2O + Sucrose -> D-Fructose + D-Glucose  (cytosol)
   Genes: NZ_CP028341_1_1380 or NZ_CP028341_1_1485 or NZ_CP028341_1_1731

53. Uridine hydrolase, EC 3.2.2.3
   H2O + Uridine -> D-Ribose + Uracil  (cytosol)
   Genes: NZ_CP028341_1_1638

54. Xylose isomerase, EC 5.3.1.5
   D-Xylose <-> D-Xylulose  (cytosol)
   Genes: NZ_CP028341_1_425

55. Xylulokinase, EC 2.7.1.17
   ATP + D-Xylulose -> ADP + H+ + D-Xylulose 5-phosphate  (cytosol)
   Genes: NZ_CP028341_1_435

Subsystem: Alternate Carbon Metabolism